Generated by homology with MetaCyc database (JunGeng/Microbiota-D3): poly(ribitol phosphate) wall teichoic acid biosynthesis I (B. subtilis)
Organism: Streptococcus gordonii str. Challis substr. CH1
4 reactions and 4 genes.

- di-trans,octa-cis-undecaprenyl phosphate + UDP-N-acetyl-alpha-D-glucosamine -> N-acetyl-alpha-D-glucosaminyldiphospho-ditrans,octacis-undecaprenol + UMP in the system. undecaprenyl-phosphate N-acetylglucosaminyl 1-phosphate transferase;UDP-N-acetylglucosaminemdashundecaprenyl-phosphate N-acetylglucosaminephosphotransferase (EC 2.7.8.33), encoded by WP_008809635.1.
- ATP + H2O -> ADP + H+ + phosphate in the system. teichoic acid transporter, encoded by WP_012000441.1.
- D-Ala-DltC + L-1-PHOSPHATIDYL-GLYCEROL -> 1-Phosphatidyl-2-O-D-Ala-Glycerol + ACP in the system. D-alanine carrier protein:PG D-alanyltransferase, encoded by WP_011999606.1.
- ATP + D-alanine + ACP -> AMP + D-Ala-DltC + diphosphate in the system. D-alanine--[D-alanyl carrier protein] ligase;D-alanine--[D-alanine carrier protein] ligase (EC 6.2.1.54), encoded by WP_041789448.1.

Genes: WP_008809635.1, WP_011999606.1, WP_041789448.1, WP_012000441.1